Limonene and pinene degradation in Gardnerella vaginalis
Subsystem of 2702.169 (emmamglass/Gardnerella_Pangenome), a genome-scale metabolic model of Gardnerella vaginalis. It holds 4 reactions and 1 gene.
The model file names no subsystems; reactions are grouped by the subsystem or pathway that their identifiers have in BiGG, VMH, KEGG or MetaCyc, so a group may be only a fragment of its pathway.
Gene identifiers with a prefix, such as lmoi:VV02_08280, appear to be sequence matches in KEGG and can belong to other species.

reaction | equation | compartment | EC | gene rule | PMID
rxn14136_c: 4-isopropenyl-7-methyloxepan-2-one lactonohydrolase | (4S,7R)-4-Isopropenyl-7-methyl-2-oxo-oxepanone + H2O → (3S)-6-Hydroxy-3-isopropenyl-heptanoate + H+ | cytosol | 3.1.1.83 | lmoi:VV02_08280 | -
rxn04259_c: Monoterpene Epsilon-Lactone Hydrolase | (3S,6S)-6-Isopropenyl-3-methyl-2-oxo-oxepanone → (5S)-6-Hydroxy-5-isopropenyl-2-methylhexanoate | cytosol | 3.1.1.83 | lmoi:VV02_08280 | -
rxn04256_c: Monoterpene Epsilon-Lactone Hydrolase | (4R,7R)-4-Isopropenyl-7-methyl-2-oxo-oxepanone → (3R)-6-Hydroxy-3-isopropenyl-heptanoate | cytosol | 3.1.1.83 | lmoi:VV02_08280 | -
rxn04257_c: Isopropenylmethyloxepan-2-One Lactonohydrolase | (3S,6R)-6-Isopropenyl-3-methyl-2-oxo-oxepanone → (5R)-6-Hydroxy-5-isopropenyl-2-methylhexanoate | cytosol | 3.1.1.83 | lmoi:VV02_08280 | -